KBase model GCF_000300005.1, a genome-scale metabolic model of Alloalcanivorax dieselolei B5: subsystems with one or two reactions
The model file names no subsystems; reactions are grouped by the subsystem or pathway that their identifiers have in BiGG, VMH, KEGG or MetaCyc, so a group may be only a fragment of its pathway.

1. Isochorismate pyruvate-hydrolase, EC 3.3.2.1
   H2O + Isochorismate -> Pyruvate + 2,3-Dihydroxy-2,3-dihydrobenzoate  (cytosol)
   Genes: B5T_RS03670 and B5T_RS03660 and B5T_RS21580 and B5T_RS20455
Subsystem: Biosynthesis of siderophore group nonribosomal peptides

1. ATP:D-fructose-6-phosphate 1-phosphotransferase, EC 2.7.1.11
   ATP + D-fructose-6-phosphate <-> ADP + H+ + D-fructose-1,6-bisphosphate  (cytosol)
   Genes: B5T_RS05145
2. D-fructose-1,6-bisphosphate D-glyceraldehyde-3-phosphate-lyase (glycerone-phosphate-forming), EC 4.1.2.13
   D-fructose-1,6-bisphosphate <-> Glycerone-phosphate + Glyceraldehyde3-phosphate  (cytosol)
   Genes: B5T_RS01315
Subsystem: Methane metabolism

1. sn-glycerol 3-phosphate:ubiquinone-8 oxidoreductase, EC 1.1.5.3, 1.1.99.5
   Glycerol-3-phosphate + Ubiquinone-8 -> Glycerone-phosphate + Ubiquinol-8  (cytosol)
   Genes: B5T_RS11535
2. anaerobic glycerol-3-phosphate dehydrogenase, EC 1.1.5.3, 1.1.99.5
   Glycerol-3-phosphate + 2-Demethylmenaquinone 8 -> Glycerone-phosphate + 2-Demethylmenaquinol 8  (cytosol)
   Genes: B5T_RS11535
Subsystem: glycerol-3-phosphate to cytochrome bo oxidase electron transfer

1. D-arabinose-5-phosphate aldose-ketose-isomerase, EC 5.3.1.13
   D-Arabinose5-phosphate <-> D-Ribulose5-phosphate  (cytosol)
   Genes: B5T_RS17640
Subsystem: superpathway of (Kdo)2-lipid A biosynthesis

1. diphosphate phosphohydrolase, EC 3.6.1.1
   H2O + PPi -> 2 Phosphate + H+  (cytosol)
   Genes: B5T_RS05045
Subsystem: (aminomethyl)phosphonate degradation

1. heptosyltransferase I (LPS core synthesis), EC 2.4.-.-
   3 H+ + kdo2-lipid a + ADP-L-glycero-D-manno-heptose <-> ADP + heptosyl-kdo2-lipidA  (cytosol)
   Genes: B5T_RS03170
2. heptosyltransferase II (LPS core synthesis), EC 2.-.-.-
   ADP-L-glycero-D-manno-heptose + heptosyl-kdo2-lipidA <-> ADP + heptosyl-heptosyl-kdo2-lipidA  (cytosol)
   Genes: B5T_RS03160
Subsystem: Lipid A-core biosynthesis (E. coli K-12)

1. 1-hydroxy-2-naphthoate,NADH:oxygen oxidoreductase (2-hydroxylating, decarboxylating), EC 1.14.13.1, 1.14.13.135
   NADH + O2 + 2 H+ + 1-Hydroxy-2-naphthoate -> H2O + NAD + CO2 + 1,2-Naphthalenediol  (cytosol)
   Genes: B5T_RS11325
Subsystem: Polycyclic aromatic hydrocarbon degradation

1. H2Ot5
   H2O [cytosol] -> H2O [extracellular space]
2. L-lysine transport out via proton antiport reversible
   L-Lysine [cytosol] + H+ [extracellular space] <-> L-Lysine [extracellular space] + H+ [cytosol]
   Genes: B5T_RS06570 and B5T_RS15540
Subsystem: Transport, Vacuolar

1. 1D-myo-Inositol 1-phosphate phosphohydrolase, EC 3.1.3.25
   H2O + Inositol 1-phosphate -> Phosphate + L-Inositol  (cytosol)
   Genes: B5T_RS18110
2. 1D-myo-Inositol 4-phosphate phosphohydrolase, EC 3.1.3.25
   H2O + Inositol 4-phosphate -> Phosphate + L-Inositol  (cytosol)
   Genes: B5T_RS18110
Subsystem: Inositol phosphate metabolism

1. dihydroorotic acid (menaquinone-8), EC 1.3.3.1
   S-Dihydroorotate + Menaquinone 8 -> Orotate + Menaquinol 8  (cytosol)
   Genes: B5T_RS08885
Subsystem: Purine and Pyrimidine Biosynthesis

1. (5-Glutamyl)-peptide:amino-acid 5-glutamyltransferase, EC 2.3.2.2
   L-Glutamate + L-3-Cyanoalanine <-> H2O + gamma-Glutamyl-beta-cyanoalanine  (cytosol)
   Genes: B5T_RS00165 and B5T_RS19320
Subsystem: Cyanoamino acid metabolism

1. acyl-CoA:sn-glycerol-3-phosphate 1-O-acyltransferase, EC 2.3.1.15
   Glycerol-3-phosphate + strcoa -> CoA + 1-octadecanoyl-sn-glycerol 3-phosphate  (cytosol)
   Genes: B5T_RS09390 or (B5T_RS04760 and B5T_RS13505)
Subsystem: superpathway of phospholipid biosynthesis I (bacteria)

1. Sedoheptulose 1,7-bisphosphate D-glyceraldehyde-3-phosphate-lyase, EC 4.1.2.-, 4.1.2.13
   Sedoheptulose 1,7-bisphosphate <-> Glycerone-phosphate + D-Erythrose4-phosphate  (cytosol)
   Genes: B5T_RS01315
2. D-Fructose 6-phosphate:D-glyceraldehyde-3-phosphate glycolaldehyde transferase, EC 2.2.1.1
   D-fructose-6-phosphate + Glyceraldehyde3-phosphate <-> D-Xylulose5-phosphate + D-Erythrose4-phosphate  (cytosol)
   Genes: B5T_RS01300
Subsystem: Carbon fixation in photosynthetic organisms

1. Undecaprenyl-diphospho-N-acetylmuramoyl-(N-acetylglucosamine)-, EC 6.3.1.2
   ATP + NH3 + Undecaprenyl-diphospho-N-acetylmuramoyl-(N-acetylglucosamine)-L-alanyl-D-glutamyl-L-lysyl-D-alanyl-D-alanine -> ADP + Phosphate + H+ + Undecaprenyl-diphospho-N-acetylmuramoyl-(N-acetylglucosamine)-L-alanyl-D-glutaminyl-L-lysyl-D-alanyl-D-alanine  (cytosol)
   Genes: B5T_RS03045
Subsystem: Peptidoglycan Metabolism

1. UTP:alpha-D-glucose-1-phosphate uridylyltransferase, EC 2.7.7.9
   UTP + Glucose-1-phosphate <-> PPi + UDP-glucose  (cytosol)
   Genes: B5T_RS08560
2. L-Arabitol:NADP+ 1-oxidoreductase, EC 1.1.1.21
   NADP + L-Lyxitol <-> NADPH + H+ + L-Arabinose  (cytosol)
   Genes: B5T_RS01915
Subsystem: Pentose and glucuronate interconversions

1. (R,R)-Butane-2,3-diol:NAD+ oxidoreductase, EC 1.1.1.4
   NAD + BDOH <-> NADH + H+ + ACTN  (cytosol)
   Genes: B5T_RS01515
2. Acetoacetate:CoA ligase (AMP-forming), EC 6.2.1.16
   ATP + CoA + Acetoacetate -> PPi + AMP + H+ + Acetoacetyl-CoA  (cytosol)
   Genes: (B5T_RS08800 and B5T_RS09760 and B5T_RS12070 and B5T_RS03445 and B5T_RS02580) or (B5T_RS02580 and B5T_RS08130 and B5T_RS10055 and B5T_RS02750 and B5T_RS14960 and B5T_RS17365 and B5T_RS10700 and B5T_RS15475 and B5T_RS02350 and B5T_RS12225 and B5T_RS02405 and B5T_RS20395 and B5T_RS21020 and B5T_RS03305 and B5T_RS20895 and B5T_RS16715 and B5T_RS20890 and B5T_RS09250 and B5T_RS10120 and B5T_RS19575 and B5T_RS18885 and B5T_RS14065 and B5T_RS20420 and B5T_RS10710 and B5T_RS02065 and B5T_RS08800 and B5T_RS08525 and B5T_RS09955 and B5T_RS18285 and B5T_RS09935 and B5T_RS21840 and B5T_RS05675 and B5T_RS20170 and B5T_RS17470)
Subsystem: Butanoate metabolism

1. Superoxide:superoxide oxidoreductase, EC 1.15.1.1
   2 H+ + 2 O2- -> O2 + H2O2  (cytosol)
   Genes: B5T_RS14360 or B5T_RS16665
Subsystem: superoxide radicals degradation

1. GTP 7,8-8,9-dihydrolase, EC 3.5.4.16
   H2O + GTP -> Formate + H+ + 7,8-Dihydroneopterin 3'-triphosphate  (cytosol)
   Genes: B5T_RS04375
2. 1,4-dihydroxy-2-naphthoate octaprenyltransferase, EC 2.5.1.74
   1-4-Dihydroxy-2-naphthoate + Farnesylfarnesylgeraniol -> CO2 + PPi + 2-Demethylmenaquinol 8  (cytosol)
Subsystem: superpathway of chorismate metabolism

1. Choline sulfate sulfohydrolase, EC 3.1.6.6
   H2O + Choline sulfate -> Sulfate + H+ + Choline  (cytosol)
   Genes: B5T_RS11870
Subsystem: choline-O-sulfate degradation

1. fumarate reductase, EC 1.3.99.1
   Fumarate + Menaquinol 8 <-> Succinate + Menaquinone 8  (cytosol)
   Genes: B5T_RS13270 or (B5T_RS13275 and B5T_RS13280) or (B5T_RS13270 and B5T_RS13265)
2. fumarate reductase, EC 1.3.99.1
   Fumarate + 2-Demethylmenaquinol 8 <-> Succinate + 2-Demethylmenaquinone 8  (cytosol)
   Genes: B5T_RS13270 or (B5T_RS13275 and B5T_RS13280) or (B5T_RS13270 and B5T_RS13265)
Subsystem: Citric Acid Cycle

1. salicylate,NADH:oxygen oxidoreductase (1-hydroxylating, decarboxylating), EC 1.14.13.1
   NADH + O2 + 2 H+ + SALC -> H2O + NAD + CO2 + Catechol  (cytosol)
   Genes: B5T_RS11325
Subsystem: Dioxin degradation

1. Farnesyl diphosphate:Isopentenyl diphosphate farnesyl cistransferase, EC 2.5.1.-
   Isopentenyldiphosphate + Farnesyldiphosphate -> PPi + H+ + trans,trans,cis-Geranylgeranyl diphosphate  (cytosol)
   Genes: B5T_RS09460
Subsystem: rubber biosynthesis

1. D-Amino acid dehydrogenase, EC 1.4.99.1
   H2O + FAD + H+ + D-Alanine <-> NH3 + Pyruvate + FADH2  (cytosol)
   Genes: B5T_RS06300
Subsystem: Alanine and Aspartate Metabolism

1. acyl-CoA dehydrogenase (hexadecanoyl-CoA)
   NADH + H+ + (2E)-Hexadecenoyl-CoA -> NAD + Palmitoyl-CoA  (cytosol)
   Genes: B5T_RS09340 and B5T_RS17560 and B5T_RS14835 and B5T_RS10065 and B5T_RS19665 and B5T_RS00495
Subsystem: Lipids

1. D-Fructose 1-phosphate D-glyceraldehyde-3-phosphate-lyase, EC 4.1.2.13
   D-fructose-1-phosphate <-> Glycerone-phosphate + D-Glyceraldehyde  (cytosol)
   Genes: B5T_RS01315
2. D-Mannose 6-phosphate 1,6-phosphomutase, EC 5.4.2.8
   D-mannose-6-phosphate <-> D-Mannose1-phosphate  (cytosol)
   Genes: B5T_RS08575 and B5T_RS00925
Subsystem: Fructose and mannose metabolism

1. F(1)-ATPase, EC 3.6.3.14, 7.1.2.2
   ADP [cytosol] + Phosphate [cytosol] + 4 H+ [extracellular space] <-> H2O [cytosol] + ATP [cytosol] + 3 H+ [cytosol]
   Genes: B5T_RS21950 and B5T_RS21965 and B5T_RS21955 and B5T_RS21960 and B5T_RS21945
Subsystem: ATP biosynthesis

1. S-adenosyl-L-methionine:uroporphyrinogen-III C-methyltransferase, EC 2.1.1.107
   S-Adenosyl-L-methionine + UroporphyrinogenIII <-> S-Adenosyl-homocysteine + H+ + Precorrin 1  (cytosol)
   Genes: B5T_RS09815
2. S-adenosyl-L-methionine:precorrin-1 C-methyltransferase, EC 2.1.1.107
   S-Adenosyl-L-methionine + Precorrin 1 <-> S-Adenosyl-homocysteine + Precorrin 2  (cytosol)
   Genes: B5T_RS09815
Subsystem: adenosylcobalamin biosynthesis II (aerobic)

1. dihydronicotinamide adenine dinucleotide-coenzyme Q reductase, EC 1.6.5.2, 1.6.5.3, 1.6.5.9
   NADH + H+ + Ubiquinone-8 -> NAD + Ubiquinol-8  (cytosol)
   Genes: B5T_RS20990 and B5T_RS02575 and B5T_RS06040
2. fumarate reductase complex (i.e. FRD, involved in anaerobic respiration, repressed in aerobic respiration), EC 1.3.5.1, 1.3.99.1
   Succinate + Ubiquinone-8 <-> Fumarate + Ubiquinol-8  (cytosol)
   Genes: B5T_RS13270 or (B5T_RS13275 and B5T_RS13280) or (B5T_RS13270 and B5T_RS13265)
Subsystem: aerobic respiration I (cytochrome c)

1. (R)-3-Hydroxybutanoate:NAD+ oxidoreductase, EC 1.1.1.30
   NAD + (R)-3-Hydroxybutanoate <-> NADH + H+ + Acetoacetate  (cytosol)
   Genes: B5T_RS09295
2. (S)-3-hydroxy-3-methylglutaryl-CoA acetoacetate-lyase (acetyl-CoA-forming), EC 4.1.3.4
   HMG-CoA <-> Acetyl-CoA + Acetoacetate  (cytosol)
   Genes: B5T_RS00465
Subsystem: Synthesis and degradation of ketone bodies

1. ATP:selenide, water phosphotransferase, EC 2.7.9.3
   H2O + ATP + Selenide <-> Phosphate + AMP + 2 H+ + Selenophosphate  (cytosol)
   Genes: B5T_RS07105
Subsystem: Selenocompound metabolism

1. trans-2-hexenoyl-CoA  reductase (NAD+), EC 1.3.1.44
   NADH + H+ + (2E)-Hexenoyl-CoA -> NAD + Hexanoyl-CoA  (cytosol)
   Genes: B5T_RS09340 and B5T_RS17560 and B5T_RS14835 and B5T_RS10065 and B5T_RS19665 and B5T_RS00495
Subsystem: pyruvate fermentation to hexanol (engineered)

1. acyl-coenzyme A ligase, EC 6.2.1.3
   ATP + CoA + ocdca -> PPi + AMP + H+ + strcoa  (cytosol)
   Genes: B5T_RS02580 and B5T_RS08130 and B5T_RS10055 and B5T_RS02750 and B5T_RS14960 and B5T_RS17365 and B5T_RS10700 and B5T_RS15475 and B5T_RS02350 and B5T_RS12225 and B5T_RS02405 and B5T_RS20395 and B5T_RS21020 and B5T_RS03305 and B5T_RS20895 and B5T_RS16715 and B5T_RS20890 and B5T_RS09250 and B5T_RS10120 and B5T_RS18885 and B5T_RS19575 and B5T_RS14065 and B5T_RS20420 and B5T_RS10710 and B5T_RS02065 and B5T_RS08800 and B5T_RS08525 and B5T_RS09955 and B5T_RS18285 and B5T_RS09935 and B5T_RS21840 and B5T_RS05675 and B5T_RS20170 and B5T_RS17470
2. acyl-coenzyme A ligase, EC 6.2.1.3
   ATP + CoA + Myristic acid -> PPi + AMP + H+ + Myristoyl-CoA  (cytosol)
   Genes: B5T_RS02580 and B5T_RS10055 and B5T_RS08130 and B5T_RS02750 and B5T_RS14960 and B5T_RS17365 and B5T_RS10700 and B5T_RS15475 and B5T_RS02350 and B5T_RS12225 and B5T_RS02405 and B5T_RS20395 and B5T_RS03305 and B5T_RS21020 and B5T_RS20895 and B5T_RS16715 and B5T_RS20890 and B5T_RS09250 and B5T_RS10120 and B5T_RS19575 and B5T_RS18885 and B5T_RS14065 and B5T_RS10710 and B5T_RS20420 and B5T_RS02065 and B5T_RS08800 and B5T_RS08525 and B5T_RS09955 and B5T_RS18285 and B5T_RS09935 and B5T_RS21840 and B5T_RS05675 and B5T_RS20170 and B5T_RS17470
Subsystem: long-chain fatty acid activation

1. isobutyryl-CoA dehydrogenase, EC 1.3.8.-
   FADH2 + Methacrylyl-CoA -> FAD + H+ + Isobutyryl-CoA  (cytosol)
   Genes: B5T_RS21365 or (B5T_RS08235 and B5T_RS09915 and B5T_RS08245 and B5T_RS16530 and B5T_RS07195)
Subsystem: L-valine degradation I

1. 3-Hydroxy-2-methylpropanoate:NAD+ oxidoreductase, EC 1.1.1.31
   NAD + 3-Hydroxyisobutyrate <-> NADH + H+ + 3-Oxo-2-methylpropanoate  (cytosol)
   Genes: B5T_RS21375 or (B5T_RS08160 and B5T_RS14345 and B5T_RS20920 and B5T_RS07430)
2. 3-isopropylmalate dehydrogenase
   NAD + 2-Isopropylmalate -> NADH + CO2 + 4MOP  (cytosol)
Subsystem: Valine, leucine, and isoleucine metabolism

1. Succinate:(acceptor) oxidoreductase, EC 1.3.99.1
   Fumarate + FADH2 -> FAD + Succinate + H+  (cytosol)
   Genes: B5T_RS13280 or B5T_RS13275 or (B5T_RS13270 and B5T_RS13265)
Subsystem: Carbon fixation pathways in prokaryotes

1. 2-Oxoglutarate dehydrogenase complex, EC 1.2.1.M9, 1.2.4.2, 1.8.1.4
   NAD + CoA + 2-Oxoglutarate <-> NADH + CO2 + Succinyl-CoA  (cytosol)
   Genes: B5T_RS13260 or B5T_RS13250 or B5T_RS13255
Subsystem: superpathway of cytosolic glycolysis (plants), pyruvate dehydrogenase and TCA cycle

1. potassium transport out via proton antiport, EC 2.A.37.-.-
   H+ [extracellular space] + K+ [cytosol] <-> H+ [cytosol] + K+ [extracellular space]
   Genes: B5T_RS03920 or B5T_RS00565 or (B5T_RS00570 and B5T_RS03915)
Subsystem: Channel-type facilitator

1. AMID5, EC 3.5.1.4
   H2O + Acrylamide -> NH3 + Acrylate  (cytosol)
   Genes: B5T_RS09140 and B5T_RS05190 and B5T_RS12650
Subsystem: Styrene degradation

1. adenylate kinase (Inorganic triphosphate)
   AMP + Triphosphate <-> ADP + PPi  (cytosol)
   Genes: B5T_RS07625
Subsystem: Nucleotide Metabolism

1. arsenite transporter via uniport
   Arsenite [cytosol] <-> Arsenite [extracellular space]
   Genes: B5T_RS21670
Subsystem: arsenic detoxification (mammals)

1. (S)-dihydroorotate:quinone oxidoreductase, EC 1.3.3.1, 1.3.5.2
   S-Dihydroorotate + Ubiquinone-8 -> Orotate + Ubiquinol-8  (cytosol)
   Genes: B5T_RS08885
Subsystem: superpathway of histidine, purine, and pyrimidine biosynthesis

1. Potassium uptake, EC 1.A.1.-.-
   K+ [extracellular space] <-> K+ [cytosol]
   Genes: B5T_RS07090 and B5T_RS21170 and B5T_RS08960
Subsystem: Transport, Outer Membrane Porin

1. Indole-3-acetamide amidohydrolase, EC 3.5.1.4
   H2O + Indole-3-acetamide -> NH3 + Indoleacetate  (cytosol)
   Genes: B5T_RS09140 and B5T_RS05190 and B5T_RS12650
Subsystem: Tryptophan metabolism

1. Ferredoxin:NADP+ oxidoreductase, EC 1.18.1.2
   NADP + H+ + Reducedferredoxin <-> NADPH + Oxidizedferredoxin  (cytosol)
   Genes: B5T_RS00725 and B5T_RS20525
Subsystem: Respiration

1. ATP:Sedoheptulose 7-phosphate 1-phosphotransferase, EC 2.7.1.11
   ATP + Sedoheptulose7-phosphate <-> ADP + H+ + Sedoheptulose 1,7-bisphosphate  (cytosol)
   Genes: B5T_RS05145
Subsystem: sedoheptulose bisphosphate bypass

1. glycinamide ribonucleotide transformylase, EC 2.1.2.-
   ATP + Formate + GAR -> ADP + Phosphate + H+ + N-Formyl-GAR  (cytosol)
   Genes: B5T_RS06865
Subsystem: superpathway of purine nucleotides de novo biosynthesis II

1. 4-Carboxymethylbut-3-en-4-olide enol-lactonohydrolase, EC 3.1.1.24
   H2O + 3-oxoadipate-enol-lactone -> H+ + 3-Oxoadipate  (cytosol)
   Genes: B5T_RS07305 and B5T_RS03575 and B5T_RS19995 and B5T_RS05100
Subsystem: Benzoate degradation

1. fatty-acid--CoA ligase (octadecenoate)
   ATP + CoA + octadecenoate -> PPi + AMP + Octadecenoyl-CoA  (cytosol)
   Genes: B5T_RS02580 and B5T_RS10055 and B5T_RS08130 and B5T_RS02750 and B5T_RS14960 and B5T_RS17365 and B5T_RS10700 and B5T_RS15475 and B5T_RS02350 and B5T_RS12225 and B5T_RS02405 and B5T_RS20395 and B5T_RS03305 and B5T_RS21020 and B5T_RS20895 and B5T_RS16715 and B5T_RS20890 and B5T_RS09250 and B5T_RS10120 and B5T_RS18885 and B5T_RS19575 and B5T_RS14065 and B5T_RS10710 and B5T_RS20420 and B5T_RS02065 and B5T_RS08800 and B5T_RS08525 and B5T_RS09955 and B5T_RS18285 and B5T_RS09935 and B5T_RS21840 and B5T_RS05675 and B5T_RS20170 and B5T_RS17470
Subsystem: Fatty acid activation

1. L-Aspartate-4-semialdehyde hydro-lyase (adding pyruvate and cyclizing), EC 4.2.1.52
   Pyruvate + L-Aspartate4-semialdehyde -> 2 H2O + H+ + Dihydrodipicolinate  (cytosol)
Subsystem: L-lysine biosynthesis I

1. b-ketoacyl synthetase (n-C18:1)
   15 NADPH + Acetyl-CoA + 22 H+ + 8 Malonyl-CoA -> 7 H2O + 15 NADP + 9 CoA + 8 CO2 + octadecenoate  (cytosol)
Subsystem: Fatty acid synthesis

1. trans-hexaprenyltranstransferase, EC 2.5.1.-, 2.5.1.30
   Isopentenyldiphosphate + all-trans-Hexaprenyl diphosphate -> PPi + H+ + all-trans-Heptaprenyl diphosphate  (cytosol)
Subsystem: Teichoic acid biosynthesis

1. diaminopimelate dehydrogenase
   NADPH + NH3 + 2 H+ + tetrahydrodipicolinate -> NADP + meso-2,6-Diaminopimelate  (cytosol)
Subsystem: Threonine and Lysine Metabolism

1. 4-hydroxyphenylpyruvate:oxygen oxidoreductase (decarboxylating), EC 1.13.11.46
   CO2 + (S)-4-Hydroxymandelate -> O2 + p-hydroxyphenylpyruvate  (cytosol)
Subsystem: Biosynthesis of vancomycin group antibiotics